NAD de novo biosynthesis IV (anaerobic) in an organism or community that the file does not name
Subsystem of GCA_000020225.1 (dienerlab/2026_strain_course), a genome-scale metabolic model of an organism or community that the file does not name. It holds 6 reactions and 3 genes.

1. ATP:nicotinamide-nucleotide adenylyltransferase, EC 2.7.7.18
   ATP + Nicotinamide ribonucleotide <-> PPi + NAD  (cytosol)
   KEGG R00137; MetaNetX MNXR95841

2. glycerone phosphate:iminosuccinate alkyltransferase (cyclizing), EC 2.5.1.72
   Iminoaspartate + Glycerone-phosphate -> 2 H2O + Phosphate + Quinolinate  (cytosol)
   Genes: CP001071_1_2160
   KEGG R04292; MetaNetX MNXR103400

3. Nicotinate-nucleotide:pyrophosphate phosphoribosyltransferase (carboxylating), EC 2.4.2.19
   H+ + PRPP + Quinolinate -> PPi + CO2 + Nicotinate ribonucleotide  (cytosol)
   Genes: CP001071_1_1265
   KEGG R03348; MetaNetX MNXR101980

4. ATP:nicotinamide-nucleotide adenylyltransferase, EC 2.7.7.18
   ATP + Nicotinate ribonucleotide <-> PPi + Deamido-NAD  (cytosol)
   KEGG R03005; MetaNetX MNXR101978

5. deamido-NAD+:ammonia ligase (AMP-forming), EC 6.3.5.1
   NH3 + ATP + Deamido-NAD -> PPi + 2 H+ + NAD + AMP  (cytosol)
   Genes: CP001071_1_624
   KEGG R00189; MetaNetX MNXR101897

6. Deamido-NAD+:L-glutamine amido-ligase (AMP-forming), EC 6.3.5.1
   H2O + ATP + Deamido-NAD + L-Glutamine -> PPi + 2 H+ + NAD + AMP + L-Glutamate  (cytosol)
   Genes: CP001071_1_624
   KEGG R00257; MetaNetX MNXR97678